Transport, Outer Membrane Porin in an organism or community that the file does not name
Subsystem of SRR9274807.asm1 (Gibbons-Lab/2021_microbiome_course_data), a genome-scale metabolic model of an organism or community that the file does not name. It holds 76 reactions and 1 gene.
The model file names no subsystems; reactions are grouped by the subsystem or pathway that their identifiers have in BiGG, VMH, KEGG or MetaCyc, so a group may be only a fragment of its pathway.

- 4-Aminobutanoate [extracellular space] <=> 4-Aminobutanoate [periplasm]. 4-aminobutyrate transport via diffusion (extracellular to periplasm), no gene assigned.
- N-Acetyl-D-glucosamine [extracellular space] <=> N-Acetyl-D-glucosamine [periplasm]. N-Acetyl-D-glucosamine transport via diffusion (extracellular to periplasm), no gene assigned.
- Adenine [extracellular space] <=> Adenine [periplasm]. Adenine transport via diffusion (extracellular to periplasm), no gene assigned.
- 2-Aminoethylphosphonate [extracellular space] <=> 2-Aminoethylphosphonate [periplasm]. AEP transport via diffusion extracellular to periplasm, no gene assigned.
- L-Alanine [extracellular space] <=> L-Alanine [periplasm]. L-alanine transport via diffusion (extracellular to periplasm), no gene assigned.
- N-Acetyl-D-glucosamine(anhydrous)N-Acetylmuramic acid [extracellular space] <=> N-Acetyl-D-glucosamine(anhydrous)N-Acetylmuramic acid [periplasm]. GlcNAc-anhMurNAc transport via diffusion (extracellular to periplasm), no gene assigned.
- Arbutin [extracellular space] => Arbutin [periplasm]. Arbutin transport via diffusion (extracellular to periplasm), no gene assigned.
- L-Arabinose [extracellular space] <=> L-Arabinose [periplasm]. L-arabinose transport via diffusion (extracellular to periplasm), no gene assigned.
- L-Arginine [extracellular space] <=> L-Arginine [periplasm]. L-arginine transport via diffusion (extracellular to periplasm), no gene assigned.
- Arsenite [extracellular space] <=> Arsenite [periplasm]. Arsenite transport via diffusion (extracellular to periplasm), no gene assigned.
- Beta-Alanine [extracellular space] <=> Beta-Alanine [periplasm]. Beta-alanine transport via diffusion (extracellular to periplasm), no gene assigned.
- Cadmium [extracellular space] <=> Cadmium [periplasm]. Cadmium (Cd+2) transport via diffusion (extracellular to periplasm), no gene assigned.
- Choline [extracellular space] <=> Choline [periplasm]. Choline transport via diffusion (extracellular to periplasm), no gene assigned.
- N,N'-diacetylchitobiose [extracellular space] <=> N,N'-diacetylchitobiose [periplasm]. Chitobiose transport via diffusion (extracellular to periplasm), no gene assigned.
- Citrate [extracellular space] <=> Citrate [periplasm]. Citrate transport via diffusion (extracellular to periplasm), no gene assigned.
- Cellobiose [extracellular space] <=> Cellobiose [periplasm]. Cellobiose transport transport via diffusion extracellular to periplasm, no gene assigned.
- Chloride [extracellular space] <=> Chloride [periplasm]. Chloride (Cl-1) transport via diffusion (extracellular to periplasm), no gene assigned.
- Chloramphenicol [extracellular space] <=> Chloramphenicol [periplasm]. Chloramphenicol transport via diffusion (extracellular to periplasm), no gene assigned.
- CO2 [extracellular space] <=> CO2 [periplasm]. CO2 transport via diffusion (extracellular to periplasm), spontaneous (no gene).
- L-Carnitine [extracellular space] <=> L-Carnitine [periplasm]. L-carnitine transport via diffusion (extracellular to periplasm), no gene assigned.
- Decanoate (n-C10:0) [extracellular space] <=> Decanoate (n-C10:0) [periplasm]. Decanoate transport via diffusion (extracellular to periplasm), no gene assigned.
- D-Serine [extracellular space] <=> D-Serine [periplasm]. D-serine transport via diffusion (extracellular to periplasm), no gene assigned.
- Ethanolamine [extracellular space] <=> Ethanolamine [periplasm]. Ethanolamine transport via diffusion (extracellular), no gene assigned.
- Fe2+ [extracellular space] <=> Fe2+ [periplasm]. Iron (II) transport via diffusion (extracellular to periplasm), no gene assigned.
- Iron (Fe3+) [extracellular space] <=> Iron (Fe3+) [periplasm]. Iron (III) transport via diffusion (extracellular to periplasm), no gene assigned.
- Sn-Glycero-3-phosphocholine [extracellular space] <=> Sn-Glycero-3-phosphocholine [periplasm]. Glycero-3-phosphocholine transport via diffusion (extracellular to periplasm), no gene assigned.
- Sn-Glycero-3-phosphoethanolamine [extracellular space] <=> Sn-Glycero-3-phosphoethanolamine [periplasm]. Glycero-3-phosphoethanolamine transport via diffusion (extracellular to periplasm), no gene assigned.
- Sn-Glycero-3-phospho-1-inositol [extracellular space] <=> Sn-Glycero-3-phospho-1-inositol [periplasm]. Glycero-3-phospho-1-inositol transport via diffusion (extracellular to periplasm), no gene assigned.
- Glycerophosphoserine [extracellular space] <=> Glycerophosphoserine [periplasm]. Glycerophosphserine transport via diffusion (extracellular to periplasm), no gene assigned.
- D-Galactose [extracellular space] <=> D-Galactose [periplasm]. D-galactose transport via diffusion (extracellular to periplasm), no gene assigned.
- L-Glutamine [extracellular space] <=> L-Glutamine [periplasm]. L-glutamine transport via diffusion (extracellular to periplasm), no gene assigned.
- Glycine betaine [extracellular space] <=> Glycine betaine [periplasm]. Glycine betaine transport via diffusion (extracellular to periplasm), no gene assigned.
- H2O [extracellular space] <=> H2O [periplasm]. H2O transport via diffusion (extracellular to periplasm), spontaneous (no gene).
- L-Histidine [extracellular space] <=> L-Histidine [periplasm]. L-histidine transport via diffusion (extracellular to periplasm), no gene assigned.
- L-Homoserine [extracellular space] <=> L-Homoserine [periplasm]. L-homoserine transport via diffusion (extracellular to periplasm), no gene assigned.
- Hexanoate (n-C6:0) [extracellular space] <=> Hexanoate (n-C6:0) [periplasm]. Hexanoate transport via diffusion (extracellular to periplasm), no gene assigned.
- Isocitrate [extracellular space] <=> Isocitrate [periplasm]. Citrate transport via diffusion extracellular to periplasm, no gene assigned.
- L-alanine-L-glutamate [extracellular space] <=> L-alanine-L-glutamate [periplasm]. L-alanyl-L-glutamate transport via diffusion (extracellular to periplasm), no gene assigned.
- Lactose [extracellular space] <=> Lactose [periplasm]. Lactose transport via diffusion (extracellular to periplasm), no gene assigned.
- L-Lysine [extracellular space] <=> L-Lysine [periplasm]. L-lysine transport via diffusion (extracellular to periplasm), no gene assigned.
- D-Mannose [extracellular space] <=> D-Mannose [periplasm]. D-mannose transport via diffusion (extracellular to periplasm), no gene assigned.
- Methanol [extracellular space] <=> Methanol [periplasm]. Methanol transport via diffusion (extracellular to periplasm), spontaneous (no gene).
- D-Methionine [extracellular space] <=> D-Methionine [periplasm]. D-methionine transport via diffusion (extracellular to periplasm), no gene assigned.
- Magnesium [extracellular space] <=> Magnesium [periplasm]. Magnesium (Mg+2) transport via diffusion (extracellular to periplasm), no gene assigned.
- S-Methyl-L-methionine [extracellular space] <=> S-Methyl-L-methionine [periplasm]. S-methyl-L-methionine transport via diffusion (extracellular to periplasm), no gene assigned.
- Ammonium [extracellular space] <=> Ammonium [periplasm]. Ammonia transport via diffusion (extracellular to periplasm), spontaneous (no gene).
- Nickel [extracellular space] <=> Nickel [periplasm]. Nickel transport via diffusion (extracellular to periplasm), no gene assigned.
- Nitrite [extracellular space] <=> Nitrite [periplasm]. Nitrite transport via diffusion (extracellular to periplasm), no gene assigned.
- Nitrate [extracellular space] <=> Nitrate [periplasm]. Nitrate transport via diffusion (extracellular to periplasm), no gene assigned.
- O2 [extracellular space] <=> O2 [periplasm]. Oxygen transport via diffusion (extracellular to periplasm), spontaneous (no gene).
- Octanoate (n-C8:0) [extracellular space] <=> Octanoate (n-C8:0) [periplasm]. Octanoate transport via diffusion (extracellular to periplasm), no gene assigned.
- Ornithine [extracellular space] <=> Ornithine [periplasm]. Ornithine transport via diffusion (extracellular to periplasm), no gene assigned.
- Phenylacetaldehyde [extracellular space] <=> Phenylacetaldehyde [periplasm]. Phenethylacetaldehyde transport via diffusion (extracellular to periplasm), no gene assigned.
- Phenethylamine [extracellular space] <=> Phenethylamine [periplasm]. Phenethylamine transport via diffusion (extracellular to periplasm), no gene assigned.
- L-Phenylalanine [extracellular space] <=> L-Phenylalanine [periplasm]. L-phenylalanine transport via diffusion (extracellular to periplasm), no gene assigned.
- Propionate (n-C3:0) [extracellular space] <=> Propionate (n-C3:0) [periplasm]. Propionate transport via diffusion, no gene assigned.
- L-Proline [extracellular space] <=> L-Proline [periplasm]. L-proline transport via diffusion (extracellular to periplasm), no gene assigned.
- Putrescine [extracellular space] <=> Putrescine [periplasm]. Putrescine transport via diffusion (extracellular to periplasm), no gene assigned.
- Raffinose [extracellular space] <=> Raffinose [periplasm]. Raffinose transport transport via diffusion extracellular to periplasm, no gene assigned.
- D-Ribose [extracellular space] <=> D-Ribose [periplasm]. Ribose transport via diffusion (extracellular to periplasm), no gene assigned.
- Selenate [extracellular space] <=> Selenate [periplasm]. Selenate transport via diffusion (extracellular to periplasm), no gene assigned.
- L-Serine [extracellular space] <=> L-Serine [periplasm]. L-serine transport via diffusion (extracellular to periplasm), no gene assigned.
- Shikimate [extracellular space] <=> Shikimate [periplasm]. Shikimate transport via diffusion (extracellular to periplasm), no gene assigned.
- Selenite [extracellular space] <=> Selenite [periplasm]. Selenite transport via diffusion (extracellular to periplasm), no gene assigned.
- Sulfite [extracellular space] <=> Sulfite [periplasm]. Sulfite transport via diffusion (extracellular to periplasm), no gene assigned.
- Sulfate [extracellular space] <=> Sulfate [periplasm]. Sulfate transport via diffusion (extracellular to periplasm), no gene assigned.
- Sucrose [extracellular space] <=> Sucrose [periplasm]. Sucrose transport transport via diffusion (extracellular to periplasm), no gene assigned.
- Sucrose [periplasm] => Sucrose [cytosol]. Sucrose transport via permease, encoded by k141_13_24.
- Tetrathionate [extracellular space] <=> Tetrathionate [periplasm]. Tetrathionate transport via diffusion extracellular to periplasm, no gene assigned.
- Trehalose [extracellular space] <=> Trehalose [periplasm]. Trehalose transport via diffusion (extracellular to periplasm), no gene assigned.
- L-Tryptophan [extracellular space] <=> L-Tryptophan [periplasm]. L-tryptophan transport via diffusion (extracellular to periplasm), no gene assigned.
- L-Tyrosine [extracellular space] <=> L-Tyrosine [periplasm]. L-tyrosine transport via diffusion (extracellular to periplasm), no gene assigned.
- Urate [extracellular space] <=> Urate [periplasm]. Uric acid transport, no gene assigned.
- Uracil [extracellular space] <=> Uracil [periplasm]. Uracil transport via diffusion (extracellular to periplasm), no gene assigned.
- Xanthine [extracellular space] <=> Xanthine [periplasm]. Xanthine transport via diffusion (extracellular to periplasm), no gene assigned.
- D-Xylose [extracellular space] <=> D-Xylose [periplasm]. D-xylose transport via diffusion (extracellular to periplasm), no gene assigned.